One subsystem of PlantCoreMetabolism v1.3.0 (NAMlab/PlantEd), a genome-scale metabolic model of an organism or community that the file does not name: 9 reactions.

1. ORNCARBAMTRANSFER-RXN:Ornithine carbamoyltransferase, EC 2.1.3.3
   L-ORNITHINE + CARBAMOYL-P ⇌ H+ + Pi + L-CITRULLINE  (plastid)

2. ARGSUCCINSYN-RXN:argininosuccinate synthetase, EC 6.3.4.5
   L-ASPARTATE + L-CITRULLINE + ATP → 1.55 H+ + AMP + L-ARGININO-SUCCINATE + PPI  (plastid)

3. ARGSUCCINLYA-RXN:Argininosuccinate lyase, EC 4.3.2.1
   L-ARGININO-SUCCINATE → 0.07 H+ + FUM + ARG  (plastid)

4. ORNCARBAMTRANSFER-RXN:Ornithine carbamoyltransferase, EC 2.1.3.3
   L-ORNITHINE + CARBAMOYL-P ⇌ H+ + Pi + L-CITRULLINE  (plastid)

5. ARGSUCCINSYN-RXN:argininosuccinate synthetase, EC 6.3.4.5
   L-ASPARTATE + L-CITRULLINE + ATP → L-ARGININO-SUCCINATE + 1.55 H+ + AMP + PPI  (plastid)

6. ARGSUCCINLYA-RXN:Argininosuccinate lyase, EC 4.3.2.1
   L-ARGININO-SUCCINATE → ARG + 0.07 H+ + FUM  (plastid)

7. ORNCARBAMTRANSFER-RXN:Ornithine carbamoyltransferase, EC 2.1.3.3
   L-ORNITHINE + CARBAMOYL-P ⇌ H+ + Pi + L-CITRULLINE  (plastid)

8. ARGSUCCINSYN-RXN:argininosuccinate synthetase, EC 6.3.4.5
   L-ASPARTATE + L-CITRULLINE + ATP → L-ARGININO-SUCCINATE + 1.55 H+ + AMP + PPI  (plastid)

9. ARGSUCCINLYA-RXN:Argininosuccinate lyase, EC 4.3.2.1
   L-ARGININO-SUCCINATE → ARG + 0.07 H+ + FUM  (plastid)

Subsystem: ureacycle